Butanoate metabolism in Peptostreptococcus stomatis DSM 17678
Subsystem of 596315.3 (emmamglass/ProbioticsAndWomensHealth), a genome-scale metabolic model of Peptostreptococcus stomatis DSM 17678. It holds 4 reactions and 4 genes.
The model file names no subsystems; reactions are grouped by the subsystem or pathway that their identifiers have in BiGG, VMH, KEGG or MetaCyc, so a group may be only a fragment of its pathway.
The model names genes by KEGG entries, such as amt:Amet_4309. These are probably homologs, not this organism's own genes.

reaction | equation | compartment | EC | gene rule | PMID
rxn00871_c: Butanoyl-Coa:Phosphate Butanoyltransferase | Phosphate + Butyryl-CoA ⇌ Butanoylphosphate + CoA | cytosol | 2.3.1.19 | amt:Amet_4309 or ddf:DEFDS_1240 | -
rxn01236_c: Atp:Butanoate 1-Phosphotransferase | Butyrate + ATP ⇌ ADP + Butanoylphosphate | cytosol | 2.7.2.7 | phx:KGNDJEFE_00333 | -
rxn02527_c: rxn02527 | Butanal + NADH + H+ ⇌ n-Butanol + NAD | cytosol | 1.1.1.- | cbt:CLH_2278 | -
rxn19673_c: ENZRXN-201-RXN | NADPH + H+ + Butanal ⇌ NADP + n-Butanol | cytosol | 1.1.1.- | cbt:CLH_2278 | -

Genes: amt:Amet_4309, ddf:DEFDS_1240, phx:KGNDJEFE_00333, cbt:CLH_2278